Vitamin B6 metabolism in Chloracidobacterium thermophilum (strain B)
Subsystem of Path2Models BMID000000141845, a genome-scale metabolic model of Chloracidobacterium thermophilum (strain B). It holds 9 reactions and 7 genes.
The model assigns no subsystems; reactions are grouped by the KEGG pathway of their KEGG reaction, so a group may be only a fragment of its pathway. Arrows are two-way because the pipeline did not curate directions.

1. R07406 (MNXR60406_i), EC 1.1.1.262
   2 H(+) + (2S)-2-amino-3-oxo-4-(phosphonatooxy)butanoate <-> 3-ammonio-2-oxopropyl phosphate(1-) + CO(2)  (intracellular)
   KEGG R07406

2. pyridoxine 5'-phosphate synthase (MNXR8716_i), EC 2.6.99.2
   H(+) + 2 H2O + pyridoxine 5'-phosphate(2-) + phosphate <-> 3-ammonio-2-oxopropyl phosphate(1-) + 1-deoxy-D-xylulose 5-phosphate(2-)  (intracellular)
   KEGG R05838

3. Pyridoxine 5-phosphate:oxygen oxidoreductase (MNXR4138_i), EC 1.4.3.5
   dioxygen + pyridoxine 5'-phosphate(2-) <-> pyridoxal 5'-phosphate + hydrogen peroxide  (intracellular)
   KEGG R00278

4. Pyridoxal 5-phosphate synthase (MNXR60414_i), EC 4.3.3.6
   H(+) + pyridoxal 5'-phosphate + 3 H2O + L-glutamate + phosphate <-> D-ribulose 5-phosphate(2-) + L-glutamine zwitterion + D-glyceraldehyde 3-phosphate  (intracellular)
   Genes: Cabther_A2189 or Cabther_A2160
   KEGG R07456

5. O-Phospho-4-hydroxy-L-threonine phospho-lyase (adding water) (MNXR239_i), EC 4.2.3.1
   H2O + 4-(phosphonooxy)-L-threonine <-> 4-hydroxy-L-threonine + phosphate  (intracellular)
   Genes: Cabther_A0470
   KEGG R05086

6. O-Phospho-4-hydroxy-L-threonine:2-oxoglutarate aminotransferase (MNXR32039_i), EC 2.6.1.52
   2-oxoglutarate + 4-(phosphonooxy)-L-threonine <-> (R)-3-hydroxy-2-oxo-4-(phosphonatoooxy)butanoate + L-glutamate  (intracellular)
   Genes: Cabther_A0876 or MetaCyc_GHDQ_876_MONOMER
   KEGG R05085

7. 4-phospho-D-erythronate:NAD+ 2-oxidoreductase (MNXR4160_i), EC 1.1.1.290
   H(+) + NADH(2-) + (R)-3-hydroxy-2-oxo-4-(phosphonatoooxy)butanoate <-> 4-O-phosphonato-D-erythronate(3-) + NAD(+)  (intracellular)
   Genes: MetaCyc_GHDQ_892_MONOMER
   KEGG R04210

8. D-erythrose 4-phosphate:NAD+ oxidoreductase (MNXR1822_i), EC 1.2.1.72
   H2O + D-erythrose 4-phosphate(2-) + NAD(+) <-> 2 H(+) + NADH(2-) + 4-O-phosphonato-D-erythronate(3-)  (intracellular)
   Genes: MetaCyc_GHDQ_2795_MONOMER
   KEGG R01825

9. NAD-dependent threonine 4-phosphate dehydrogenase (MNXR56517_i), EC 1.1.1.262
   2 H(+) + NADH(2-) + (2S)-2-amino-3-oxo-4-(phosphonatooxy)butanoate <-> 4-(phosphonooxy)-L-threonine + NAD(+)  (intracellular)
   KEGG R05681